Homologous recombination - Bifidobacterium animalis subsp. animalis ATCC 25527
KEGG pathway bni03440
Organism: Bifidobacterium animalis subsp. animalis ATCC 25527 (Prokaryotes > Bacteria > Actinomycetota > Bifidobacterium)
Projected from a reference pathway through KEGG orthologs, so not all of it need apply to this organism.
Class: Genetic Information Processing > Replication and repair

Genes
BANAN_07240: single-stranded DNA-binding protein [K03111]
BANAN_02715: hypothetical protein [K03111]
BANAN_00015: recombination protein RecF [K03629]
recO (BANAN_06105): DNA repair protein RecO [K03584]
recR (BANAN_01110): recombination protein RecR [K06187]
recA (BANAN_05485): recombinase A [K03553]
BANAN_04055: Holliday junction ATP-dependent DNA helicase ruvA [K03550]
ruvB (BANAN_04050): Holliday junction DNA helicase RuvB [K03551; EC 5.6.2.4]
ruvC (BANAN_04060): Holliday junction resolvase [K01159; EC 3.1.21.10]
BANAN_01370: RecG-like helicase [K03655; EC 5.6.2.4]
dnaE (BANAN_05990): DNA polymerase III subunit alpha [K02337; EC 2.7.7.7]
BANAN_00010: DNA polymerase III subunit beta [K02338; EC 2.7.7.7]
BANAN_01105: DNA polymerase III subunits gamma and tau [K02343; EC 2.7.7.7]
BANAN_03740: DNA polymerase III, delta subunit [K02340; EC 2.7.7.7]
BANAN_01165: DNA polymerase III subunit delta' [K02341; EC 2.7.7.7]
BANAN_06245: DNA polymerase III alpha subunit [K02342; EC 2.7.7.7]
BANAN_03160: primosome assembly protein PriA [K04066; EC 5.6.2.4]
